Streptomycin biosynthesis in an organism or community that the file does not name
Subsystem of TBepi2973 (celawson87/reverseEcology), a genome-scale metabolic model of an organism or community that the file does not name. It holds 4 reactions and 4 genes.
The model file names no subsystems; reactions are grouped by the subsystem or pathway that their identifiers have in BiGG, VMH, KEGG or MetaCyc, so a group may be only a fragment of its pathway.

1. 1D-myo-Inositol 3-phosphate phosphahydrolase, EC 3.1.3.25
   Inositol 3-phosphate + H2O => H+ + Phosphate + L-Inositol  (cytosol)
   Genes: TBepi2973_CDS_1828

2. dTDPglucose 4,6-hydro-lyase, EC 4.2.1.46
   dTDPglucose => H2O + dTDP-4-oxo-6-deoxy-D-glucose  (cytosol)
   Genes: TBepi2973_CDS_1819

3. dTDP-4-dehydro-6-deoxy-D-glucose 3,5-epimerase, EC 5.1.3.13
   dTDP-4-oxo-6-deoxy-D-glucose <=> dTDP-4-oxo-L-rhamnose  (cytosol)
   Genes: TBepi2973_CDS_1818

4. dTDP-6-deoxy-L-mannose:NADP+ 4-oxidoreductase, EC 1.1.1.133
   NADP + dTDP-rhamnose <=> dTDP-4-oxo-L-rhamnose + H+ + NADPH  (cytosol)
   Genes: TBepi2973_CDS_1088